One subsystem of Genome-scale model of Yarrowia lipolytica W29 (yhong075-sketch/iyali26_gem), a genome-scale metabolic model of Yarrowia lipolytica: 26 reactions and 25 genes.

reaction | equation | compartment | EC | gene rule | PMID
alanyl-tRNA synthetase | L-alanine + ATP + tRNA(Ala) → AMP + diphosphate + Ala-tRNA(Ala) | cytoplasm | 6.1.1.7 | YALI1_B05571g [YALI1B05571g] | -
arginyl-tRNA synthetase | ATP + L-arginine + tRNA(Arg) → AMP + diphosphate + Arg-tRNA(Arg) | cytoplasm | 6.1.1.19 | YALI1_E21345g [YALI1E21345g] | -
arginyl-tRNA synthetase | ATP + L-arginine + tRNA(Arg), mitchondrial → AMP + diphosphate + Arg-tRNA(Arg) | mitochondria | 6.1.1.19 | YALI1_E21345g [YALI1E21345g] | -
Asparaginyl-tRNA synthetase | ATP + L-asparagine + tRNA(Asn) → AMP + diphosphate + Asn-tRNA(Asn) | cytoplasm | 6.1.1.22 | YALI1_E05907g [YALI1E05907g] | -
asparaginyl-tRNA synthetase, miotchondrial | ATP + L-asparagine + tRNA(Asn), mitchondrial → AMP + diphosphate + Asn-tRNA(Asn) | mitochondria | 6.1.1.22 | YALI1_E05833g [YALI1E05833g] | -
Aspartyl-tRNA synthetase | ATP + L-aspartate + tRNA(Asp) → AMP + diphosphate + Asp-tRNA(Asp) | cytoplasm | 6.1.1.12 | YALI1_D28087g [YALI1D28087g] | -
Aspartyl-tRNA synthetase | ATP + L-aspartate + tRNA(Asp), mitchondrial → AMP + diphosphate + Asp-tRNA(Asp) | mitochondria | 6.1.1.12, 6.1.1.23 | YALI1_F33819g [YALI1F33819g] | -
cysteinyl-tRNA synthetase | ATP + L-cysteine + tRNA(Cys) → AMP + diphosphate + Cys-tRNA(Cys) | cytoplasm | 6.1.1.16 | YALI1_D18577g [YALI1D18577g] | -
glutaminyl-tRNA synthetase | L-glutamine + ATP + tRNA(Gln) → AMP + diphosphate + Gln-tRNA(Gln) | cytoplasm | 6.1.1.18 | YALI1_C04882g [YALI1C04882g] | -
glutamyl-tRNA synthetase | L-glutamate + ATP + tRNA(Glu) → AMP + diphosphate + Glu-tRNA(Glu) | cytoplasm | 6.1.1.17 | YALI1_E33633g [YALI1E33633g] | -
glutamyl-tRNA synthetase | L-glutamate + ATP + tRNA(Glu), mitchondrial → AMP + diphosphate + Glu-tRNA(Glu) | mitochondria | 6.1.1.17 | YALI1_E21230g [YALI1E21230g] | -
glycyl-tRNA synthetase | ATP + L-glycine + tRNA(Gly) → AMP + diphosphate + Gly-tRNA(Gly) | cytoplasm | 6.1.1.14 | YALI1_E17574g [YALI1E17574g] | -
histidyl-tRNA synthetase | ATP + L-histidine + tRNA(His) → AMP + diphosphate + His-tRNA(His) | cytoplasm | 6.1.1.21 | YALI1_E16068g [YALI1E16068g] | -
histidyl-tRNA synthetase | ATP + L-histidine + tRNA(His), mitchondrial → AMP + diphosphate + His-tRNA(His) | mitochondria | 6.1.1.21 | YALI1_E16068g [YALI1E16068g] | -
lysyl-tRNA synthetase | ATP + L-lysine + tRNA(Lys) → AMP + diphosphate + Lys-tRNA(Lys) | cytoplasm | 6.1.1.6 | YALI1_F21769g [YALI1F21769g] | -
lysyl-tRNA synthetase | ATP + L-lysine + tRNA(Lys), mitchondrial → AMP + diphosphate + Lys-tRNA(Lys) | mitochondria | 6.1.1.6 | YALI1_D30570g [YALI1D30570g] | -
methionyl-tRNA synthetase | L-methionine + ATP + tRNA(Met) → AMP + diphosphate + Met-tRNA(Met) | cytoplasm | 6.1.1.10 | YALI1_F37354g [YALI1F37354g] | -
methionyl-tRNA synthetase | ATP + L-methionine + tRNA(Met), mitchondrial → AMP + diphosphate + Met-tRNA(Met) | mitochondria | 6.1.1.10 | YALI1_D04566g [YALI1D04566g] | -
phenylalanyl-tRNA synthetase | ATP + L-phenylalanine + tRNA(Phe) → AMP + diphosphate + Phe-tRNA(Phe) | cytoplasm | 6.1.1.20 | COBRAProtein554 [YALI1E27144g] and YALI1_D20473g [YALI1D20473g] | -
phenylalanyl-tRNA synthetase | ATP + L-phenylalanine + tRNA(Phe), mitchondrial → AMP + diphosphate + Phe-tRNA(Phe) | mitochondria | 6.1.1.20 | YALI1_C25782g [YALI1C25782g] | -
prolyl-tRNA synthetase | ATP + L-proline + tRNA(Pro) → H+_p+1 + AMP + diphosphate + Pro-tRNA(Pro) | cytoplasm | 6.1.1.15 | YALI1_E05929g [YALI1E05929g] | -
seryl-tRNA synthetase | ATP + L-serine + tRNA(Ser) → AMP + diphosphate + Ser-tRNA(Ser) | cytoplasm | 6.1.1.11 | YALI1_F03908g [YALI1F03908g] | -
threonyl-tRNA synthetase | ATP + L-threonine + tRNA(Thr) → AMP + diphosphate + Thr-tRNA(Thr) | cytoplasm | 6.1.1.3 | YALI1_F14882g [YALI1F14882g] | -
threonyl-tRNA synthetase | ATP + L-threonine + tRNA(Thr), mitchondrial → AMP + diphosphate + Thr-tRNA(Thr) | mitochondria | 6.1.1.3 | COBRAProtein641 [YALI1A09121g] | -
tyrosyl-tRNA synthetase | ATP + L-tyrosine + tRNA(Tyr) → AMP + diphosphate + Tyr-tRNA(Tyr) | cytoplasm | 6.1.1.1 | YALI1_C21487g [YALI1C21487g] | -
tyrosyl-tRNA synthetase | ATP + L-tyrosine + tRNA(Tyr), mitchondrial → AMP + diphosphate + Tyr-tRNA(Tyr) | mitochondria | 6.1.1.1 | YALI1_E34408g [YALI1E34408g] | -

Genes: YALI1_B05571g, YALI1_E21345g, YALI1_E05907g, YALI1_E05833g, YALI1_D28087g, YALI1_F33819g, YALI1_D18577g, YALI1_C04882g, YALI1_E33633g, YALI1_E21230g, YALI1_E17574g, YALI1_E16068g, YALI1_F21769g, YALI1_D30570g, YALI1_F37354g, YALI1_D04566g, COBRAProtein554, YALI1_D20473g, YALI1_C25782g, YALI1_E05929g, YALI1_F03908g, YALI1_F14882g, COBRAProtein641, YALI1_C21487g, YALI1_E34408g

Subsystem: Aminoacyl-tRNA biosynthesis